Base excision repair - Bradyrhizobium sp. RDM4
KEGG pathway brar03410
Organism: Bradyrhizobium sp. RDM4 (Prokaryotes > Bacteria > Alphaproteobacteria > Bradyrhizobium)
Genes are placed on KEGG's reference pathway by orthology. The organism may not use every step.
Only part of this genome's gene assignments is listed here.
Class: Genetic Information Processing > Replication and repair

[Genes]
- xth (ACKN7S_08745): exodeoxyribonuclease III [K01142; EC 3.1.11.2]
- polA (ACKN7S_06320): DNA polymerase I [K02335; EC 2.7.7.7]
- mutY (ACKN7S_38290): A/G-specific adenine glycosylase [K03575; EC 3.2.2.31]
- recJ (ACKN7S_29985): single-stranded-DNA-specific exonuclease [K07462; EC 3.1.-.-]
- mutM (ACKN7S_09470): formamidopyrimidine-DNA glycosylase [K10563; EC 3.2.2.23, 4.2.99.18]
- nth (ACKN7S_09080): endonuclease III [K10773; EC 3.2.2.-, 4.2.99.18]
